One subsystem of Pseudomonas_aeruginosa_W60856_SEED_model (liaochen1988/Source_code_for_Pseudomonas_Metabolomics_Paper), a genome-scale metabolic model of Pseudomonas aeruginosa: 3 reactions and 2 genes.
The model file names no subsystems; reactions are grouped by the subsystem or pathway that their identifiers have in BiGG, VMH, KEGG or MetaCyc, so a group may be only a fragment of its pathway.

1. trans-2-Methyl-5-isopropylhexa-2,5-dienal dehydrogenase, EC 1.2.1.-
   H2O + NAD + trans-2-Methyl-5-isopropylhexa-2,5-dienal ⇌ NADH + 2 H+ + trans-2-Methyl-5-isopropylhexa-2,5-dienoic acid  (cytosol_0)
   Genes: fig|287.6620.peg.2475

2. cis-2-Methyl-5-isopropylhexa-2,5-dienal dehydrogenase, EC 1.2.1.-
   H2O + NAD + cis-2-Methyl-5-isopropylhexa-2,5-dienal ⇌ NADH + 2 H+ + cis-2-Methyl-5-isopropylhexa-2,5-dienoic acid  (cytosol_0)
   Genes: fig|287.6620.peg.2475

3. 3-Isopropylbut-3-enoyl-CoA thioesterase, EC 3.1.2.-
   H2O + 3-Isopropylbut-3-enoyl-CoA ⇌ CoA + 2 H+ + 3-Isopropylbut-3-enoic acid  (cytosol_0)
   Genes: fig|287.6620.peg.5080

Genes: fig|287.6620.peg.2475, fig|287.6620.peg.5080

Subsystem: Limonene and pinene degradation